S5_minglc_871_04-11-2021 (andreas-wagner-uzh/community-assembly-2022), a genome-scale metabolic model of an organism or community that the file does not name: subsystems with one or two reactions
The model file names no subsystems; reactions are grouped by the subsystem or pathway that their identifiers have in BiGG, VMH, KEGG or MetaCyc, so a group may be only a fragment of its pathway.

Vitamin B6 metabolism
1. Pyridoxamine-5'-phosphate:2-oxoglutarate aminotransferase
   2-Oxoglutarate + pyam5p <=> Pyridoxal phosphate + glu-D  (cytosol)

Carbon fixation in photosynthetic organisms
1. D-Fructose 6-phosphate:D-glyceraldehyde-3-phosphate glycolaldehyde
   D-fructose-6-phosphate + Glyceraldehyde3-phosphate => D-Xylulose5-phosphate + D-Erythrose4-phosphate  (cytosol)

4-chlorocatechol degradation
1. rxn06910
   3-Chloro-cis,cis-muconate <=> Cl- + 4-Carboxymethylenebut-2-en-4-olide  (cytosol)

Xylene degradation
1. 2-hydroxymuconic semi-aldehyde (m-xylene)
   H2O + 2-Hydroxy-6-oxo-hept-2,4-dienoate => Acetate + op4en  (cytosol)
2. 2-Hydroxymuconate semialdehyde
   H2O + NAD + 2-Hydroxy-5-methyl-cis,cis-muconic semialdehyde => NADH + H+ + 2-Hydroxy-5-methyl-cis,cis-muconate  (cytosol)

chlorogenic acid degradation
1. Chlorogenate hydroloase
   H2O + Chlorogenate <=> quin + Caffeate  (cytosol)

L-leucine degradation III
1. 3-Methylbutanol:NAD(P) oxidoreductase
   NAD + Isoamyl alcohol <=> NADH + H+ + 3-Methylbutanal  (cytosol)

S-methyl-L-methionine cycle
1. S-Adenosyl-L-methionine:L-methionine S-methyltransferase
   S-Adenosyl-L-methionine + L-Methionine + H+ <=> S-Adenosyl-homocysteine + mmet  (cytosol)

Fatty acid elongation
1. trans-Oct-2-enoyl-CoA reductase
   NADPH + H+ + oc2coa => NADP + occoa  (cytosol)

Terpenoid backbone biosynthesis
1. dimethyallyl diphosphate:NADP+ oxidoreductase
   NADPH + H+ + h2mb4p => H2O + NADP + dmpp  (cytosol)
2. trans,trans-Farnesyl-diphosphate:isopentenyl-diphosphate
   ipdp + Farnesyldiphosphate => PPi + Geranylgeranyl diphosphate  (cytosol)

Cyanoamino acid metabolism
1. gamma-Amino-gamma-cyanobutanoate aminohydrolase
   2 H2O + 4-Amino-4-cyanobutanoic acid => NH3 + 2-Aminoglutaric acid  (cytosol)

Carotenoid biosynthesis
1. violaxanthin:ascorbate oxidoreductase
   L-Ascorbate + Violaxanthin => H2O + Dehydroascorbate + Antheraxanthin  (cytosol)
2. zeaxanthin,NADH:oxygen oxidoreductase
   NADH + O2 + H+ + Antheraxanthin => H2O + NAD + Violaxanthin  (cytosol)

Butirosin and neomycin biosynthesis
1. FMNH2:NADP+ oxidoreductase
   NADP + fmnh2 <=> NADPH + fmn + H+  (cytosol)
2. FMNH2:NAD+ oxidoreductase
   NAD + fmnh2 <=> NADH + fmn + H+  (cytosol)

Propanoate metabolism
1. (S)-2-Methyl-3-oxopropanoyl-CoA:pyruvate carboxyltransferase
   Pyruvate + mmcoa-S <=> Oxaloacetate + Propionyl-CoA  (cytosol)
2. Malonyl-CoA:pyruvate carboxyltransferase
   Pyruvate + Malonyl-CoA <=> Acetyl-CoA + Oxaloacetate  (cytosol)

beta-Alanine metabolism
1. 3-Hydroxypropionyl-CoA hydro-lyase
   3-Hydroxypropanoyl-CoA <=> H2O + Acrylyl-CoA  (cytosol)
2. L-Lysine:beta-alanine ligase (AMP-forming)
   ATP + L-Lysine + ala-B <=> PPi + AMP + beta-Alanyl-L-lysine  (cytosol)

glycine betaine biosynthesis IV (from glycine)
1. S-adenosyl-L-methionine:sarcosine N-methyltransferase
   S-Adenosyl-L-methionine + sarcs <=> S-Adenosyl-homocysteine + Dimethylglycine  (cytosol)

Starch and sucrose metabolism
1. alpha-D-Glucoside glucohydrolase
   H2O + Maltose => 2 ALPHA-D-GLUCOSE  (cytosol)

Biotin metabolism
1. Biotinyl-5'-AMP:CoA ligase (AMP-forming)
   CoA + Biotinyl-5-AMP => AMP + Biotinyl-CoA  (cytosol)

Phosphonate and phosphinate metabolism
1. 3-phosphonopyruvate carboxy-lyase
   3-Phosphonopyruvate => CO2 + Phosphonoacetaldehyde  (cytosol)

catechol degradation to beta-ketoadipate
1. 2-Oxo-2,5-dihydrofuran-5-acetate delta3-delat2-isomerase
   Muconolactone <=> 3-oxoadipate-enol-lactone  (cytosol)

superpathway of pentose and pentitol degradation
1. D-Arabinonate hydro-lyase
   D-Arabinonate <=> H2O + 2-Dehydro-3-deoxy-L-pentonate  (cytosol)

Inositol phosphate metabolism
1. rxn12147
   H2O + DKDI => 5-Deoxy glucuronic acid  (cytosol)

Insect hormone biosynthesis
1. rxn11537
   S-Adenosyl-L-methionine + Juvenile hormone III acid => S-Adenosyl-homocysteine + Juvenile hormone III  (cytosol)

Synthesis and degradation of ketone bodies
1. (S)-3-Hydroxy-3-methylglutaryl-CoA acetoacetate-lyase
   HMG-CoA => Acetyl-CoA + acac  (cytosol)

Caprolactam degradation
1. rxn03456
   6-Oxohexanoate <=> H2O + Cyclohexan-1,2-dione  (cytosol)
2. trans-Cyclohexane-1,2-diol:NAD+ 1-oxidoreductase
   NADH + H+ + Cyclohexan-1,2-dione => NAD + 2-Hydroxycyclohexan-1-one  (cytosol)

DDT degradation
1. rxn03565
   H2O + DDOH <=> 4 H+ + DDA  (cytosol)

Taurine and hypotaurine metabolism
1. Taurine:2-oxoglutarate aminotransferase
   2-Oxoglutarate + taur <=> L-Glutamate + Sulfoacetaldehyde  (cytosol)

2'-deoxymugineic acid phytosiderophore biosynthesis
1. 2'-deoxymugineic acid:NADP+ 3''-oxidoreductase
   NADP + 2'-Deoxymugineic acid <=> NADPH + H+ + 3''-Deamino-3''-oxonicotianamine  (cytosol)

Steroid biosynthesis
1. Presqualene diphosphate:farnesyl-diphosphate farnesyltransferase
   NADPH + H+ + Presqualene diphosphate => NADP + PPi + Supraene  (cytosol)

Spodoptera littoralis pheromone biosynthesis
1. n-tetradecanoyl-CoA,NADPH:O2 oxidoreductase [11-(E) desaturating]
   NADPH + O2 + H+ + tdcoa <=> 2 H2O + NADP + (11E)-Tetradecenoyl-CoA  (cytosol)

Nitrogen metabolism
1. carbamate hydro-lyase
   cbm <=> CO2 + NH3  (cytosol)
2. NADPH:nitrate oxidoreductase
   NADPH + H+ + no3 => H2O + NADP + no2  (cytosol)

L-valine degradation I
1. 3-Methyl-2-oxobutanoate:NAD+ oxidoreductase
   NAD + CoA + 3mob <=> NADH + CO2 + H+ + Isobutyryl-CoA  (cytosol)

Valine, leucine and isoleucine biosynthesis
1. (R)-2,3-Dihydroxy-3-methylbutanoate:NADP+ oxidoreductase
   NADP + 23dhmb <=> NADPH + H+ + 2-Oxo-3-hydroxyisovalerate  (cytosol)

Valine, leucine and isoleucine degradation
1. L-leucine:NAD+ oxidoreductase(deaminating)
   H2O + NAD + L-Leucine <=> NADH + NH3 + H+ + 4mop  (cytosol)
2. L-Isoleucine:oxygen oxidoreductase (deaminating)
   H2O + O2 + L-Isoleucine <=> NH3 + H2O2 + 3mop  (cytosol)

tetrahydropteridine recycling
1. 5,6,7,8-tetrahydropteridine:NADPH+ oxidoreductase
   NADP + thptdn <=> NADPH + H+ + dhptdn  (cytosol)

propene degradation
1. alkene,NADH:oxygen oxidoreductase
   NADH + O2 + H+ + Propene <=> H2O + NAD + (R)-1,2-Epoxypropane  (cytosol)

mannitol biosynthesis
1. D-mannitol-1-phosphate:NADP+ 6-oxidoreductase
   NADP + mnl1p <=> NADPH + H+ + man6p  (cytosol)

Tropane, piperidine and pyridine alkaloid biosynthesis
1. rxn04575
   H2O + cinnm => Tropate  (cytosol)
2. rxn12079
   Tropine + PLCT <=> H2O + Littorine  (cytosol)

D-Alanine metabolism
1. D-Alanine:2-oxoglutarate aminotransferase
   2-Oxoglutarate + D-Alanine <=> Pyruvate + glu-D  (cytosol)

Lysine biosynthesis
1. (1R,2S)-1-hydroxybutane-1,2,4-tricarboxylate:NAD+ oxidoreductase
   NAD + Homoisocitrate <=> NADH + CO2 + H+ + 2-Oxoadipate  (cytosol)
2. LL-2,6-diaminoheptanedioate:2-oxoglutarate aminotransferase
   2-Oxoglutarate + 26dap-LL <=> H2O + L-Glutamate + thdp  (cytosol)

glycolate and glyoxylate degradation III
1. erythro-3-Hydroxy-L-aspartate glyoxylate-lyase
   erythro-3-Hydroxy-L-aspartate <=> Glycine + glx  (cytosol)

sulfide oxidation III (persulfide dioxygenase)
1. S-sulfanylglutathione:oxygen oxidoreductase
   H2O + O2 + S-Sulfanylglutathione <=> GSH + Sulfite  (cytosol)

Carbon fixation pathways in prokaryotes
1. rxn00286
   Succinyl-CoA + L-Malate <=> Succinate + Malyl-CoA  (cytosol)
2. Succinate:(acceptor) oxidoreductase
   fum + fadh2 => FAD + Succinate  (cytosol)

acetone degradation II (to acetoacetate)
1. acetone:carbon-dioxide ligase (AMP-forming)
   2 H2O + ATP + CO2 + Acetone <=> 2 Phosphate + AMP + acac  (cytosol)

Isoflavonoid biosynthesis
1. naringenin,NADPH:oxygen oxidoreductase (isoflavanone-forming)
   NADPH + O2 + H+ + Naringenin => H2O + NADP + 2-Hydroxy-2,3-dihydrogenistein  (cytosol)

glycolysis V (Pyrococcus)
1. ADP:D-glucose 6-phosphotransferase
   ADP + D-Glucose <=> AMP + D-glucose-6-phosphate  (cytosol)

ketogluconate metabolism
1. 2-dehydro-D-gluconate:NADP+ 2-oxidoreductase
   NADP + 2dhguln <=> NADPH + H+ + 25dkglcn  (cytosol)

Retinol metabolism
1. 11-cis-Retinyl-palmitate acylhydrolase
   H2O + 11-cis-Retinyl palmitate => hdca + 11-cis-Retinol  (cytosol)
2. rxn11894
   NADP + 9-cis-Retinol <=> NADPH + H+ + 9-cis-Retinal  (cytosol)

phytyl diphosphate biosynthesis
1. phytyl-diphosphate:NADP+ oxidoreductase
   NADPH + H+ + Tetrahydrogeranylgeranyl diphosphate <=> NADP + Phytyl diphosphate  (cytosol)

superoxide radicals degradation
1. Superoxide:superoxide oxidoreductase
   2 H+ + 2 O2- <=> O2 + H2O2  (cytosol)

Porphyrin and chlorophyll metabolism
1. Bilirubin:oxygen oxidoreductase
   O2 + 2 Bilirubin => 2 H2O + 2 Biliverdin  (cytosol)
2. rxn07589
   S-Adenosyl-L-methionine + Cobalt-precorrin 7 => CO2 + S-Adenosyl-homocysteine + Cobalt-precorrin 8  (cytosol)

Styrene degradation
1. rxn03750
   NADH + O2 + H+ + 2-Hydroxyphenylacetate => H2O + NAD + Homogentisate  (cytosol)

L-glutamate degradation V (via hydroxyglutarate)
1. (S)-alpha-hydroxyglutarate dehydrogenase
   NAD + 2-Hydroxyglutarate <=> NADH + 2-Oxoglutarate + H+  (cytosol)

homospermidine biosynthesis
1. Spermidine:putrescine 4-aminobutyltransferase
   Putrescine + Spermidine <=> 1,3-Propanediamine + Homospermidine  (cytosol)

acetyl-CoA fermentation to butanoate II
1. (S)-3-Hydroxybutanoyl-CoA:NADP+ oxidoreductase
   NADP + 3-Hydroxybutanoyl-CoA <=> NADPH + H+ + aacoa  (cytosol)

Glycerolipid metabolism
1. Glycerol:NADP+ oxidoreductase
   NADPH + H+ + glyald => NADP + glyc  (cytosol)

Citrate cycle (TCA cycle)
1. Isocitrate:NADP+ oxidoreductase (decarboxylating)
   NADP + icit <=> NADPH + H+ + Oxalosuccinate  (cytosol)

L-cysteine biosynthesis III (from L-homocysteine)
1. L-cystathionine cysteine-lyase
   (2R)-2-azaniumyl-4-{[(2R)-2-azaniumyl-2-carboxylatoethyl]sulfanyl}butanoate <=> L-Cysteine + 2-Aminobut-2-enoate  (cytosol)

L-methionine degradation II
1. L-methionine methanethiol-lyase
   L-Methionine <=> MTTL + 2-Aminobut-2-enoate  (cytosol)